One subsystem of AGORA2 Bacteroides vulgatus ERR1203951, a genome-scale metabolic model of Bacteroides vulgatus ERR1203951, version 2.01: 7 reactions and 7 genes.

- LL-2,6-Diaminoheptanedioate + 2-Oxoglutarate <=> L-glutamate + H2O + H+ + 2,3,4,5-Tetrahydrodipicolinate in the cytosol. L,L-diaminopimelate aminotransferase (EC 2.6.1.83), encoded by ERR1203951.contigs.RAST.CDS.3088. MetaNetX MNXR33992.
- LL-2,6-Diaminoheptanedioate <=> meso-2,6-Diaminoheptanedioate in the cytosol. diaminopimelate epimerase (EC 5.1.1.7), encoded by ERR1203951.contigs.RAST.CDS.1738 or ERR1203951.contigs.RAST.CDS.1739 or ERR1203951.contigs.RAST.CDS.3089. MetaNetX MNXR1432.
- meso-2,6-Diaminoheptanedioate + H+ => CO2 + L-lysine in the cytosol. diaminopimelate decarboxylase (EC 4.1.1.20), encoded by ERR1203951.contigs.RAST.CDS.2208 or ERR1203951.contigs.RAST.CDS.2511. MetaNetX MNXR1430.
- L-lysine <=> (3S)-3,6-Diaminohexanoate in the cytosol. Lysine 2,3-aminomutase (EC 5.4.3.2), encoded by ERR1203951.contigs.RAST.CDS.1798. MetaNetX MNXR3345.
- L-Aspartate 4-semialdehyde + Pyruvate => 2,3-Dihydrodipicolinate + 2 H2O + H+ in the cytosol. dihydrodipicolinate synthase (EC 4.3.3.7), no gene assigned. MetaNetX MNXR1557.
- 2,3-Dihydrodipicolinate + H+ + NADPH => NADP+ + 2,3,4,5-Tetrahydrodipicolinate in the cytosol. dihydrodipicolinate reductase (NADPH) (EC 1.3.1.26), no gene assigned. MetaNetX MNXR1556.
- L-2-Amino-6-oxopimelate => H2O + H+ + 2,3,4,5-Tetrahydrodipicolinate in the cytosol. L-2-Amino-6-oxopimelate conversion to 2,3,4,5-Tetrahydrodipicolinate (spontaneous), no gene assigned. MetaNetX MNXR15641.

Subsystem: Lysine metabolism